Cardiolipin Biosynthesis CL(18:4(6Z,9Z,12Z,15Z)/18:0/22:5(7Z,10Z,13Z,16Z,19Z)/22:6(4Z,7Z,10Z,13Z,16Z,19Z)) (SMP0297708)

Organism: Mus musculus
Category: Metabolite Pathway / Metabolic

Summary
Cardiolipin (CL) is an important component of the inner mitochondrial membrane where it constitutes about 20% of the total lipid composition. It is essential for the optimal function of numerous enzymes that are involved in mitochondrial energy metabolism (Wikipedia). Cardiolipin biosynthesis occurs mainly in the mitochondria, but there also exists an alternative synthesis route for CDP-diacylglycerol that takes place in the endoplasmic reticulum. This second route may supplement this pathway. All membrane-localized enzymes are coloured dark green in the image. First, dihydroxyacetone phosphate (or glycerone phosphate) from glycolysis is used by the cytosolic enzyme glycerol-3-phosphate dehydrogenase [NAD(+)] to synthesize sn-glycerol 3-phosphate. Second, the mitochondrial outer membrane enzyme glycerol-3-phosphate acyltransferase esterifies an acyl-group to the sn-1 position of sn-glycerol 3-phosphate to form 1-acyl-sn-glycerol 3-phosphate (lysophosphatidic acid or LPA). Third, the enzyme 1-acyl-sn-glycerol-3-phosphate acyltransferase converts LPA into phosphatidic acid (PA or 1,2-diacyl-sn-glycerol 3-phosphate) by esterifying an acyl-group to the sn-2 position of the glycerol backbone. PA is then transferred to the inner mitochondrial membrane to continue cardiolipin synthesis. Fourth, magnesium-dependent phosphatidate cytidylyltransferase catalyzes the conversion of PA into CDP-diacylglycerol. Fifth, CDP-diacylglycerol--glycerol-3-phosphate 3-phosphatidyltransferase synthesizes phosphatidylglycerophosphate (PGP). Sixth, phosphatidylglycerophosphatase and protein-tyrosine phosphatase dephosphorylates PGP to form phosphatidylglycerol (PG). Last, cardiolipin synthase catalyzes the synthesis of cardiolipin by transferring a phosphatidyl group from a second CDP-diacylglycerol to PG. It requires a divalent metal cation cofactor.

References
PMID 3027100, PMID 3755721, PMID 3015943, PMID 1721057, PMID 16682971, PMID 16141072